Pathway: Metabolic pathways - Halomonas binhaiensis (part 4 of 9)
KEGG pathway hbh01100
Organism: Halomonas binhaiensis (Prokaryotes > Bacteria > other Gammaproteobacteria > Halomonas)
Genes are placed on KEGG's reference pathway by orthology. The organism may not use every step.

Thiamine salvage pathway, HMP/HET => TMP (module M00899, complete in this genome)
1. 5-(2-Hydroxyethyl)-4-methylthiazole <=> 4-Methyl-5-(2-phosphooxyethyl)thiazole. ATP + 5-(2-Hydroxyethyl)-4-methylthiazole <=> ADP + 4-Methyl-5-(2-phosphooxyethyl)thiazole (R04448, EC 2.7.1.50). Catalysed by hydroxyethylthiazole kinase: thiM (E4T21_20000).
2. New starting compound: 4-Amino-5-hydroxymethyl-2-methylpyrimidine <=> 4-Amino-2-methyl-5-(phosphooxymethyl)pyrimidine. ATP + 4-Amino-5-hydroxymethyl-2-methylpyrimidine <=> ADP + 4-Amino-2-methyl-5-(phosphooxymethyl)pyrimidine (R03471, EC 2.7.1.49). Catalysed by hydroxymethylpyrimidine/phosphomethylpyrimidine kinase: thiD (E4T21_19615), E4T21_20475.
3. 4-Amino-2-methyl-5-(phosphooxymethyl)pyrimidine <=> 4-Amino-5-hydroxymethyl-2-methylpyrimidine diphosphate. ATP + 4-Amino-2-methyl-5-(phosphooxymethyl)pyrimidine <=> ADP + 4-Amino-5-hydroxymethyl-2-methylpyrimidine diphosphate (R04509, EC 2.7.4.7). Catalysed by hydroxymethylpyrimidine/phosphomethylpyrimidine kinase: thiD, E4T21_20475.
4. 4-Amino-5-hydroxymethyl-2-methylpyrimidine diphosphate + 4-Methyl-5-(2-phosphooxyethyl)thiazole <=> Thiamin monophosphate. 4-Amino-5-hydroxymethyl-2-methylpyrimidine diphosphate + 4-Methyl-5-(2-phosphooxyethyl)thiazole <=> Diphosphate + Thiamin monophosphate (R03223, EC 2.5.1.3). Catalysed by thiamine-phosphate pyrophosphorylase: thiE (E4T21_20005).

Serine biosynthesis, glycerate-3P => serine (module M00020, complete in this genome)
1. 3-Phospho-D-glycerate <=> 3-Phosphonooxypyruvate. 3-Phospho-D-glycerate + NAD+ <=> 3-Phosphonooxypyruvate + NADH + H+ (R01513, EC 1.1.1.95). Catalysed by D-3-phosphoglycerate dehydrogenase / 2-oxoglutarate reductase: serA (E4T21_00170).
2. 3-Phosphonooxypyruvate <=> O-Phospho-L-serine. O-Phospho-L-serine + 2-Oxoglutarate <=> 3-Phosphonooxypyruvate + L-Glutamate (R04173, EC 2.6.1.52). Catalysed by phosphoserine aminotransferase: serC.
3. O-Phospho-L-serine <=> L-Serine. O-Phospho-L-serine + H2O <=> L-Serine + Orthophosphate (R00582, EC 3.1.3.3). Catalysed by phosphoserine phosphatase: serB (E4T21_04790).

C10-C20 isoprenoid biosynthesis, bacteria (module M00364, complete in this genome)
1. Dimethylallyl diphosphate + Isopentenyl diphosphate <=> Geranyl diphosphate. Dimethylallyl diphosphate + Isopentenyl diphosphate <=> Diphosphate + Geranyl diphosphate (R01658, EC 2.5.1.1). Catalysed by geranylgeranyl diphosphate synthase, type II: ispA (E4T21_00180).
2. Geranyl diphosphate + Isopentenyl diphosphate <=> trans,trans-Farnesyl diphosphate. Geranyl diphosphate + Isopentenyl diphosphate <=> Diphosphate + trans,trans-Farnesyl diphosphate (R02003, EC 2.5.1.10). Catalysed by geranylgeranyl diphosphate synthase, type II: ispA.
3. trans,trans-Farnesyl diphosphate + Isopentenyl diphosphate <=> Geranylgeranyl diphosphate. trans,trans-Farnesyl diphosphate + Isopentenyl diphosphate <=> Diphosphate + Geranylgeranyl diphosphate (R02061, EC 2.5.1.29). Catalysed by geranylgeranyl diphosphate synthase, type II: ispA.

Proline biosynthesis, glutamate => proline (module M00015, complete in this genome)
1. L-Glutamate <=> L-Glutamyl 5-phosphate. ATP + L-Glutamate <=> ADP + L-Glutamyl 5-phosphate (R00239, EC 2.7.2.11). Catalysed by glutamate 5-kinase: E4T21_02480.
2. L-Glutamyl 5-phosphate <=> L-Glutamate 5-semialdehyde. L-Glutamate 5-semialdehyde + Orthophosphate + NADP+ <=> L-Glutamyl 5-phosphate + NADPH + H+ (R03313, EC 1.2.1.41). Catalysed by glutamate-5-semialdehyde dehydrogenase: E4T21_07980.
3. L-Glutamate 5-semialdehyde <=> (S)-1-Pyrroline-5-carboxylate. L-Glutamate 5-semialdehyde <=> (S)-1-Pyrroline-5-carboxylate + H2O (R03314). Non-enzymatic.
4. (S)-1-Pyrroline-5-carboxylate <=> L-Proline. L-Proline + NADP+ <=> (S)-1-Pyrroline-5-carboxylate + NADPH + H+ (R01251, EC 1.5.1.2). Catalysed by pyrroline-5-carboxylate reductase: E4T21_19770.

UDP-Glc biosynthesis, Glc => UDP-Glc (module M00549, complete in this genome)
1. alpha-D-Glucose <=> alpha-D-Glucose 6-phosphate. Reaction R01786 (glk), as in step 1 of module M00001.
2. alpha-D-Glucose 6-phosphate <=> D-Glucose 1-phosphate. D-Glucose 1-phosphate <=> alpha-D-Glucose 6-phosphate (R00959, EC 5.4.2.2). Catalysed by phosphoglucomutase: E4T21_01145; phosphomannomutase / phosphoglucomutase: E4T21_02800.
3. D-Glucose 1-phosphate <=> UDP-glucose. UTP + D-Glucose 1-phosphate <=> Diphosphate + UDP-glucose (R00289, EC 2.7.7.9). Catalysed by UTP--glucose-1-phosphate uridylyltransferase: galU (E4T21_10015).

Betaine biosynthesis, choline => betaine (module M00555, complete in this genome)
1. Choline <=> Betaine aldehyde. Choline + Acceptor <=> Betaine aldehyde + Reduced acceptor (R01025, EC 1.1.99.1). Catalysed by choline dehydrogenase: betA (E4T21_12570).
2. Betaine aldehyde <=> Betaine. Betaine aldehyde + NAD+ + H2O <=> Betaine + NADH + 2 H+ (R02565, EC 1.2.1.8). Catalysed by betaine-aldehyde dehydrogenase: E4T21_02240, betB (E4T21_12565). Alternatively: Betaine aldehyde + NADP+ + H2O <=> Betaine + NADPH + 2 H+ (R02566, EC 1.2.1.8). Catalysed by betaine-aldehyde dehydrogenase: E4T21_02240, betB.

Dissimilatory nitrate reduction, nitrate => ammonia (module M00530, complete in this genome)
1. Nitrate <=> Nitrite. Nitrite + Acceptor + H2O <=> Nitrate + Reduced acceptor (R00798, EC 1.7.99.-). Catalysed by nitrate reductase / nitrite oxidoreductase, alpha subunit: E4T21_08445; nitrate reductase / nitrite oxidoreductase, beta subunit: narH (E4T21_08440); assimilatory nitrate reductase catalytic subunit: E4T21_13815; nitrate reductase gamma subunit: narI (E4T21_08430). Alternatively: Nitrate + Hydroquinone <=> Nitrite + Quinone + H2O (R09497, EC 1.7.5.1). Catalysed by nitrate reductase / nitrite oxidoreductase, alpha subunit: E4T21_08445; nitrate reductase / nitrite oxidoreductase, beta subunit: narH; nitrate reductase gamma subunit: narI.
2. Nitrite <=> Ammonia. Ammonia + 3 NAD+ + 2 H2O <=> Nitrite + 3 NADH + 3 H+ (R00787, EC 1.7.1.15, 1.7.1.4). Catalysed by nitrite reductase (NADH) large subunit: nirB (E4T21_13835); nitrite reductase (NADH) small subunit: nirD (E4T21_13840); nitrite reductase [NAD(P)H] large subunit: E4T21_13830.

Phosphatidylethanolamine (PE) biosynthesis, PA => PS => PE (module M00093, complete in this genome)
1. Phosphatidate <=> CDP-diacylglycerol. CTP + Phosphatidate <=> Diphosphate + CDP-diacylglycerol (R01799, EC 2.7.7.41). Catalysed by phosphatidate cytidylyltransferase: E4T21_20775.
2. CDP-diacylglycerol <=> Phosphatidylserine. CDP-diacylglycerol + L-Serine <=> CMP + Phosphatidylserine (R01800, EC 2.7.8.8). Catalysed by CDP-diacylglycerol---serine O-phosphatidyltransferase: pssA (E4T21_02620).
3. Phosphatidylserine <=> Phosphatidylethanolamine. Phosphatidylserine <=> Phosphatidylethanolamine + CO2 (R02055, EC 4.1.1.65). Catalysed by phosphatidylserine decarboxylase: psd (E4T21_04825).

Arginine biosynthesis, ornithine => arginine (module M00844, complete in this genome)
1. Carbamoyl phosphate + L-Ornithine <=> L-Citrulline. Carbamoyl phosphate + L-Ornithine <=> Orthophosphate + L-Citrulline (R01398, EC 2.1.3.3). Catalysed by ornithine carbamoyltransferase: argF (E4T21_08710).
2. L-Citrulline + L-Aspartate <=> N-(L-Arginino)succinate. ATP + L-Citrulline + L-Aspartate <=> AMP + Diphosphate + N-(L-Arginino)succinate (R01954, EC 6.3.4.5). Catalysed by argininosuccinate synthase: E4T21_08725.
3. N-(L-Arginino)succinate <=> L-Arginine + Fumarate. N-(L-Arginino)succinate <=> Fumarate + L-Arginine (R01086, EC 4.3.2.1). Catalysed by argininosuccinate lyase: argH (E4T21_19545).

Glutathione biosynthesis, glutamate => glutathione (module M00118, complete in this genome)
1. L-Glutamate <=> gamma-L-Glutamyl-L-cysteine. ATP + L-Glutamate + L-Cysteine <=> ADP + Orthophosphate + gamma-L-Glutamyl-L-cysteine (R00894, EC 6.3.2.2). Catalysed by glutamate---cysteine ligase: E4T21_04345.
2. gamma-L-Glutamyl-L-cysteine <=> Glutathione. ATP + gamma-L-Glutamyl-L-cysteine + Glycine <=> ADP + Orthophosphate + Glutathione (R00497, EC 6.3.2.3). Catalysed by glutathione synthase: gshB (E4T21_00060).

Phosphate acetyltransferase-acetate kinase pathway, acetyl-CoA => acetate (module M00579, complete in this genome)
1. Acetyl-CoA <=> Acetyl phosphate. Acetyl-CoA + Orthophosphate <=> CoA + Acetyl phosphate (R00230, EC 2.3.1.8). Catalysed by phosphate acetyltransferase: pta (E4T21_05915); phosphate acetyltransferase: pta (E4T21_13560).
2. Acetyl phosphate <=> Acetate. ATP + Acetate <=> ADP + Acetyl phosphate (R00315, EC 2.7.2.1). Catalysed by acetate kinase: E4T21_13555.

Proline degradation, proline => glutamate (module M00970, complete in this genome)
1. L-Proline <=> (S)-1-Pyrroline-5-carboxylate. L-Proline + Quinone <=> (S)-1-Pyrroline-5-carboxylate + Hydroquinone (R01253, EC 1.5.5.2). Catalysed by RHH-type transcriptional regulator, proline utilization regulon repressor / proline dehydrogenase / delta 1-pyrroline-5-carboxylate dehydrogenase: putA (E4T21_12995).
2. (S)-1-Pyrroline-5-carboxylate <=> L-Glutamate 5-semialdehyde. L-Glutamate 5-semialdehyde <=> (S)-1-Pyrroline-5-carboxylate + H2O (R03314). Non-enzymatic.
3. L-Glutamate 5-semialdehyde <=> L-Glutamate. L-Glutamate 5-semialdehyde + NADP+ + H2O <=> L-Glutamate + NADPH + H+ (R13148, EC 1.2.1.88). Catalysed by RHH-type transcriptional regulator, proline utilization regulon repressor / proline dehydrogenase / delta 1-pyrroline-5-carboxylate dehydrogenase: putA.

UDP-GlcA/GalA biosynthesis, UDP-Glc => UDP-GlcA => UDP-GalA (module M00999, complete in this genome)
1. UDP-glucose <=> UDP-glucuronate. UDP-glucose + H2O + 2 NAD+ <=> UDP-glucuronate + 2 NADH + 2 H+ (R00286, EC 1.1.1.22). Catalysed by UDPglucose 6-dehydrogenase: E4T21_10010, E4T21_11070.
2. UDP-glucuronate <=> UDP-D-galacturonate (R01385, EC 5.1.3.6). Catalysed by UDP-glucuronate 4-epimerase: E4T21_11855.

UDP-Galf biosynthesis, UDP-Glc => UDP-Galf (module M01004, complete in this genome)
1. UDP-glucose <=> UDP-alpha-D-galactose (R00291, EC 5.1.3.2). Catalysed by UDP-glucose 4-epimerase: galE (E4T21_11900).
2. UDP-alpha-D-galactose <=> UDP-alpha-D-galactofuranose (R00505, EC 5.4.99.9). Catalysed by UDP-galactopyranose mutase: glf (E4T21_11915).

Cobalamin biosynthesis, anaerobic, uroporphyrinogen III => sirohydrochlorin => cobyrinate a,c-diamide (module M00924, partly present)
1. Uroporphyrinogen III <=> Precorrin 2. Reaction R03194 (cobA), as in step 1 of module M00925.
2. Precorrin 2 <=> Sirohydrochlorin. Precorrin 2 + NAD+ <=> Sirohydrochlorin + NADH + H+ (R03947, EC 1.3.1.76). Catalysed by uroporphyrin-III C-methyltransferase / precorrin-2 dehydrogenase / sirohydrochlorin ferrochelatase: cobA.
3. Sirohydrochlorin <=> Cobalt-sirohydrochlorin. Reaction R05807. No gene is listed for this step.
4. Cobalt-sirohydrochlorin <=> Cobalt-factor III. Cobalt-sirohydrochlorin + S-Adenosyl-L-methionine <=> Cobalt-factor III + S-Adenosyl-L-homocysteine (R05808, EC 2.1.1.151). Catalysed by precorrin-2/cobalt-factor-2 C20-methyltransferase: cobI.
5. Cobalt-factor III <=> Cobalt-precorrin 4. S-Adenosyl-L-methionine + Cobalt-factor III + Reduced acceptor <=> S-Adenosyl-L-homocysteine + Cobalt-precorrin 4 + Acceptor (R11580, EC 2.1.1.272). Catalysed by precorrin-3B C17-methyltransferase / cobalt-factor III methyltransferase: cobJ.
6. Cobalt-precorrin 4 <=> Cobalt-precorrin 5A. Cobalt-precorrin 4 + S-Adenosyl-L-methionine <=> Cobalt-precorrin 5A + S-Adenosyl-L-homocysteine (R05810, EC 2.1.1.271). Catalysed by precorrin-4/cobalt-precorrin-4 C11-methyltransferase: cobM.
7. Cobalt-precorrin 5A <=> Cobalt-precorrin 5B. Cobalt-precorrin 5A + H2O <=> Cobalt-precorrin 5B + Acetaldehyde (R07772, EC 3.7.1.12). Catalysed by cobalt-precorrin 5A hydrolase: E4T21_07725.
8. Cobalt-precorrin 5B <=> Cobalt-precorrin 6. Reaction R07773. No gene is listed for this step.
9. Cobalt-precorrin 6 <=> Cobalt-dihydro-precorrin 6. Cobalt-precorrin 6 + NADH + H+ <=> Cobalt-dihydro-precorrin 6 + NAD+ (R05812, EC 1.3.1.106). Catalysed by precorrin-6A/cobalt-precorrin-6A reductase: E4T21_07715.
10. Cobalt-dihydro-precorrin 6 <=> Cobalt-precorrin 7. Cobalt-dihydro-precorrin 6 + S-Adenosyl-L-methionine <=> Cobalt-precorrin 7 + S-Adenosyl-L-homocysteine + CO2 (R07774, EC 2.1.1.196). Catalysed by precorrin-6B C5,15-methyltransferase / cobalt-precorrin-6B C5,C15-methyltransferase: cbiE.
11. Cobalt-precorrin 7 <=> Cobalt-precorrin 8. Cobalt-precorrin 7 + S-Adenosyl-L-methionine <=> Cobalt-precorrin 8 + S-Adenosyl-L-homocysteine (R07775, EC 2.1.1.289). Catalysed by precorrin-6B C5,15-methyltransferase / cobalt-precorrin-6B C5,C15-methyltransferase: cbiE.
12. Cobalt-precorrin 8 <=> Cobyrinate (R05814, EC 5.4.99.60). Catalysed by precorrin-8X/cobalt-precorrin-8 methylmutase: E4T21_07700.
13. Cobyrinate <=> Cob(II)yrinate a,c diamide. Cobyrinate + 2 L-Glutamine + 2 ATP + 2 H2O <=> Cob(II)yrinate a,c diamide + 2 L-Glutamate + 2 ADP + 2 Orthophosphate (R05815, EC 6.3.5.11). Catalysed by cobyrinic acid a,c-diamide synthase: E4T21_07680.

Pentose phosphate pathway (Pentose phosphate cycle) (module M00004, partly present)
1. beta-D-Glucose 6-phosphate <=> D-Glucono-1,5-lactone 6-phosphate. Reaction R02736 (zwf), as in step 1 of module M00008. Alternatively: beta-D-Glucose 6-phosphate + NAD+ <=> D-Glucono-1,5-lactone 6-phosphate + NADH + H+ (R10907, EC 1.1.1.363). Catalysed by glucose-6-phosphate 1-dehydrogenase: zwf.
2. D-Glucono-1,5-lactone 6-phosphate <=> 6-Phospho-D-gluconate. Reaction R02035 (pgl), as in step 2 of module M00008.
3. 6-Phospho-D-gluconate <=> D-Ribulose 5-phosphate. Reaction R01528 or R10221. No gene is listed for this step.
4. D-Ribulose 5-phosphate <=> D-Xylulose 5-phosphate. Reaction R01529 (rpe), as in step 4 of module M00007.
5. From the product of step 3: D-Ribulose 5-phosphate <=> D-Ribose 5-phosphate. Reaction R01056 (rpiA, rpiB), as in step 5 of module M00007.
6. D-Ribose 5-phosphate + D-Xylulose 5-phosphate <=> Sedoheptulose 7-phosphate + D-Glyceraldehyde 3-phosphate. Reaction R01641 (E4T21_17570, E4T21_17575, tkt), as in step 3 of module M00007.
7. Sedoheptulose 7-phosphate + D-Glyceraldehyde 3-phosphate <=> D-Erythrose 4-phosphate + D-Fructose 6-phosphate. Reaction R08575 (tal), as in step 2 of module M00007.
8. D-Erythrose 4-phosphate + D-Xylulose 5-phosphate <=> D-Fructose 6-phosphate + D-Glyceraldehyde 3-phosphate. Reaction R01067 (E4T21_17570, E4T21_17575, tkt), as in step 1 of module M00007.
9. D-Fructose 6-phosphate <=> alpha-D-Glucose 6-phosphate. Reaction R13199 (pgi), as in step 2 of module M00001.
10. alpha-D-Glucose 6-phosphate <=> beta-D-Glucose 6-phosphate (R02739, EC 5.3.1.9). Catalysed by glucose-6-phosphate isomerase: pgi.

Heme biosynthesis, plants and bacteria, glutamate => heme (module M00121, partly present)
1. L-Glutamate <=> L-Glutamyl-tRNA(Glu). tRNA(Glu) + L-Glutamate + ATP <=> L-Glutamyl-tRNA(Glu) + Diphosphate + AMP (R05578, EC 6.1.1.17). Catalysed by glutamyl-tRNA synthetase: E4T21_05550.
2. L-Glutamyl-tRNA(Glu) <=> (S)-4-Amino-5-oxopentanoate. L-Glutamyl-tRNA(Glu) + NADPH + H+ <=> (S)-4-Amino-5-oxopentanoate + tRNA(Glu) + NADP+ (R04109, EC 1.2.1.70). Catalysed by glutamyl-tRNA reductase: E4T21_11775.
3. (S)-4-Amino-5-oxopentanoate <=> 5-Aminolevulinate. 5-Aminolevulinate <=> (S)-4-Amino-5-oxopentanoate (R02272, EC 5.4.3.8). Catalysed by glutamate-1-semialdehyde 2,1-aminomutase: hemL (E4T21_20470).
4. 5-Aminolevulinate <=> Porphobilinogen. 2 5-Aminolevulinate <=> Porphobilinogen + 2 H2O (R00036, EC 4.2.1.24). Catalysed by porphobilinogen synthase: hemB (E4T21_03095), hemB (E4T21_19280).
5. Porphobilinogen <=> Hydroxymethylbilane. 4 Porphobilinogen + H2O <=> Hydroxymethylbilane + 4 Ammonia (R00084, EC 2.5.1.61). Catalysed by hydroxymethylbilane synthase: hemC (E4T21_19540).
6. Hydroxymethylbilane <=> Uroporphyrinogen III. Reaction R03165. No gene is listed for this step.
7. Uroporphyrinogen III <=> Coproporphyrinogen III. Uroporphyrinogen III <=> Coproporphyrinogen III + 4 CO2 (R03197, EC 4.1.1.37). Catalysed by uroporphyrinogen decarboxylase: hemE (E4T21_00225).
8. Coproporphyrinogen III <=> Protoporphyrinogen IX. Coproporphyrinogen III + Oxygen <=> Protoporphyrinogen IX + 2 CO2 + 2 H2O (R03220, EC 1.3.3.3). Catalysed by coproporphyrinogen III oxidase: hemF (E4T21_17890). Alternatively: Coproporphyrinogen III + 2 S-Adenosyl-L-methionine <=> Protoporphyrinogen IX + 2 CO2 + 2 L-Methionine + 2 5'-Deoxyadenosine (R06895, EC 1.3.98.3). Catalysed by oxygen-independent coproporphyrinogen III oxidase: hemN (E4T21_20170).
9. Protoporphyrinogen IX <=> Protoporphyrin. Protoporphyrinogen IX + 3 Acceptor <=> Protoporphyrin + 3 Reduced acceptor (R12605, EC 1.3.99.-). Catalysed by protoporphyrinogen IX oxidase: hemJ (E4T21_20480).
10. Protoporphyrin <=> Heme. Protoporphyrin + Fe2+ <=> Heme + 2 H+ (R00310, EC 4.98.1.1). Catalysed by protoporphyrin/coproporphyrin ferrochelatase: E4T21_03485.

KDO2-lipid A biosynthesis, Raetz pathway, LpxL-LpxM type (module M00060, partly present)
1. UDP-N-acetyl-alpha-D-glucosamine <=> UDP-3-O-(3-hydroxytetradecanoyl)-N-acetylglucosamine. (3R)-3-Hydroxytetradecanoyl-[acyl-carrier protein] + UDP-N-acetyl-alpha-D-glucosamine <=> Acyl-carrier protein + UDP-3-O-(3-hydroxytetradecanoyl)-N-acetylglucosamine (R04567, EC 2.3.1.129). Catalysed by UDP-N-acetylglucosamine acyltransferase: lpxA (E4T21_03005).
2. UDP-3-O-(3-hydroxytetradecanoyl)-N-acetylglucosamine <=> UDP-3-O-(3-hydroxytetradecanoyl)-D-glucosamine. UDP-3-O-(3-hydroxytetradecanoyl)-N-acetylglucosamine + H2O <=> UDP-3-O-(3-hydroxytetradecanoyl)-D-glucosamine + Acetate (R04587, EC 3.5.1.108). Catalysed by UDP-3-O-[3-hydroxymyristoyl] N-acetylglucosamine deacetylase: E4T21_07230.
3. UDP-3-O-(3-hydroxytetradecanoyl)-D-glucosamine <=> UDP-2,3-bis(3-hydroxytetradecanoyl)glucosamine. UDP-3-O-(3-hydroxytetradecanoyl)-D-glucosamine + (3R)-3-Hydroxytetradecanoyl-[acyl-carrier protein] <=> UDP-2,3-bis(3-hydroxytetradecanoyl)glucosamine + Acyl-carrier protein (R04550, EC 2.3.1.191). Catalysed by UDP-3-O-[3-hydroxymyristoyl] glucosamine N-acyltransferase: lpxD (E4T21_02995).
4. UDP-2,3-bis(3-hydroxytetradecanoyl)glucosamine <=> Lipid X. UDP-2,3-bis(3-hydroxytetradecanoyl)glucosamine + H2O <=> UMP + Lipid X (R04549, EC 3.6.1.54). Catalysed by UDP-2,3-diacylglucosamine hydrolase: E4T21_08850.
5. UDP-2,3-bis(3-hydroxytetradecanoyl)glucosamine + Lipid X <=> Lipid A disaccharide. UDP-2,3-bis(3-hydroxytetradecanoyl)glucosamine + Lipid X <=> UDP + Lipid A disaccharide (R04606, EC 2.4.1.182). Catalysed by lipid-A-disaccharide synthase: lpxB (E4T21_03010).
6. Lipid A disaccharide <=> 2,3,2'3'-Tetrakis(3-hydroxytetradecanoyl)-D-glucosaminyl-1,6-beta-D-glucosamine 1,4'-bisphosphate. ATP + Lipid A disaccharide <=> ADP + 2,3,2'3'-Tetrakis(3-hydroxytetradecanoyl)-D-glucosaminyl-1,6-beta-D-glucosamine 1,4'-bisphosphate (R04657, EC 2.7.1.130). Catalysed by tetraacyldisaccharide 4'-kinase: lpxK (E4T21_07295).
7. 2,3,2'3'-Tetrakis(3-hydroxytetradecanoyl)-D-glucosaminyl-1,6-beta-D-glucosamine 1,4'-bisphosphate <=> 3-Deoxy-D-manno-octulosonyl-lipid IV(A). 2,3,2'3'-Tetrakis(3-hydroxytetradecanoyl)-D-glucosaminyl-1,6-beta-D-glucosamine 1,4'-bisphosphate + CMP-3-deoxy-D-manno-octulosonate <=> 3-Deoxy-D-manno-octulosonyl-lipid IV(A) + CMP (R04658, EC 2.4.99.12). Catalysed by 3-deoxy-D-manno-octulosonic-acid transferase: waaA (E4T21_20285).
8. 3-Deoxy-D-manno-octulosonyl-lipid IV(A) <=> KDO2-lipid IVA. 3-Deoxy-D-manno-octulosonyl-lipid IV(A) + CMP-3-deoxy-D-manno-octulosonate <=> KDO2-lipid IVA + CMP (R05074, EC 2.4.99.13). Catalysed by 3-deoxy-D-manno-octulosonic-acid transferase: waaA.
9. KDO2-lipid IVA <=> Lauroyl-KDO2-lipid IV(A). Dodecanoyl-[acyl-carrier protein] + KDO2-lipid IVA <=> Lauroyl-KDO2-lipid IV(A) + Acyl-carrier protein (R05146, EC 2.3.1.241). Catalysed by Kdo2-lipid IVA lauroyltransferase/acyltransferase: lpxL (E4T21_04155).
10. Lauroyl-KDO2-lipid IV(A) <=> KDO2-lipid A. Reaction R05075. No gene is listed for this step.

Reductive citrate cycle (Arnon-Buchanan cycle) (module M00173, partly present)
1. Acetyl-CoA <=> Pyruvate. Reaction R01196 or R10866. No gene is listed for this step.
2. Pyruvate <=> Phosphoenolpyruvate. ATP + Pyruvate + H2O <=> AMP + Phosphoenolpyruvate + Orthophosphate (R00199, EC 2.7.9.2). Catalysed by pyruvate, water dikinase: ppsA (E4T21_10840).
3. Phosphoenolpyruvate <=> Oxaloacetate. Orthophosphate + Oxaloacetate <=> H2O + Phosphoenolpyruvate + CO2 (R00345, EC 4.1.1.31). Catalysed by phosphoenolpyruvate carboxylase: ppc (E4T21_07590).
4. Oxaloacetate <=> (S)-Malate. Reaction R00342 (E4T21_04360), as in step 10 of module M00009.
5. (S)-Malate <=> Fumarate. Reaction R01082 (E4T21_10135, E4T21_08700), as in step 9 of module M00009.
6. Fumarate <=> Succinate. Reaction R02164 (E4T21_05585, E4T21_05590, sdhC, sdhD), as in step 8 of module M00009.
7. Succinate <=> Succinyl-CoA. Reaction R00405 (sucD, sucC), as in step 7 of module M00009.
8. Succinyl-CoA <=> 2-Oxoglutarate. Reaction R01197. No gene is listed for this step.
9. 2-Oxoglutarate <=> Isocitrate. Reaction R00267 (icd), as in step 3 of module M00009.
10. Isocitrate <=> cis-Aconitate. Reaction R01900 (acnA, acnB), as in step 2 of module M00009.
11. cis-Aconitate <=> Citrate. Reaction R01325 (acnA, acnB), as in step 2 of module M00009.
12. Citrate <=> (3S)-Citryl-CoA. Reaction R01322. No gene is listed for this step.
13. (3S)-Citryl-CoA <=> Oxaloacetate + Acetyl-CoA. Reaction R00354. No gene is listed for this step.

Riboflavin biosynthesis, plants and bacteria, GTP => riboflavin/FMN/FAD (module M00125, partly present)
1. GTP <=> 2,5-Diamino-6-(5-phospho-D-ribosylamino)pyrimidin-4(3H)-one. GTP + 4 H2O <=> Formate + 2,5-Diamino-6-(5-phospho-D-ribosylamino)pyrimidin-4(3H)-one + 2 Orthophosphate (R00425, EC 3.5.4.25). Catalysed by GTP cyclohydrolase II: ribA (E4T21_00220); 3,4-dihydroxy 2-butanone 4-phosphate synthase / GTP cyclohydrolase II: ribB (E4T21_04250).
2. 2,5-Diamino-6-(5-phospho-D-ribosylamino)pyrimidin-4(3H)-one <=> 5-Amino-6-(5'-phosphoribosylamino)uracil. 2,5-Diamino-6-(5-phospho-D-ribosylamino)pyrimidin-4(3H)-one + H2O <=> 5-Amino-6-(5'-phosphoribosylamino)uracil + Ammonia (R03459, EC 3.5.4.26). Catalysed by diaminohydroxyphosphoribosylaminopyrimidine deaminase / 5-amino-6-(5-phosphoribosylamino)uracil reductase: ribD (E4T21_04245).
3. 5-Amino-6-(5'-phosphoribosylamino)uracil <=> 5-Amino-6-(5'-phospho-D-ribitylamino)uracil. 5-Amino-6-(5'-phospho-D-ribitylamino)uracil + NADP+ <=> 5-Amino-6-(5'-phosphoribosylamino)uracil + NADPH + H+ (R03458, EC 1.1.1.193). Catalysed by diaminohydroxyphosphoribosylaminopyrimidine deaminase / 5-amino-6-(5-phosphoribosylamino)uracil reductase: ribD.
4. 5-Amino-6-(5'-phospho-D-ribitylamino)uracil <=> 5-Amino-6-(1-D-ribitylamino)uracil. Reaction R07280. No gene is listed for this step.
5. New starting compound: D-Ribulose 5-phosphate <=> L-3,4-Dihydroxybutan-2-one 4-phosphate. D-Ribulose 5-phosphate <=> L-3,4-Dihydroxybutan-2-one 4-phosphate + Formate (R07281, EC 4.1.99.12). Catalysed by 3,4-dihydroxy 2-butanone 4-phosphate synthase / GTP cyclohydrolase II: ribB.
6. 5-Amino-6-(1-D-ribitylamino)uracil + L-3,4-Dihydroxybutan-2-one 4-phosphate <=> 6,7-Dimethyl-8-(D-ribityl)lumazine. 5-Amino-6-(1-D-ribitylamino)uracil + L-3,4-Dihydroxybutan-2-one 4-phosphate <=> 6,7-Dimethyl-8-(D-ribityl)lumazine + 2 H2O + Orthophosphate (R04457, EC 2.5.1.78). Catalysed by 6,7-dimethyl-8-ribityllumazine synthase: ribE (E4T21_04255), E4T21_17610.
7. 6,7-Dimethyl-8-(D-ribityl)lumazine <=> Riboflavin. 2 6,7-Dimethyl-8-(D-ribityl)lumazine <=> Riboflavin + 5-Amino-6-(1-D-ribitylamino)uracil (R00066, EC 2.5.1.9). Catalysed by riboflavin synthase: E4T21_11450.
8. Riboflavin <=> FMN. ATP + Riboflavin <=> ADP + FMN (R00549, EC 2.7.1.26). Catalysed by riboflavin kinase / FMN adenylyltransferase: ribF (E4T21_02510).
9. FMN <=> FAD. ATP + FMN <=> Diphosphate + FAD (R00161, EC 2.7.7.2). Catalysed by riboflavin kinase / FMN adenylyltransferase: ribF.

Ubiquinone biosynthesis, prokaryotes, chorismate (+ polyprenyl-PP) => ubiquinol (module M00117, partly present)
1. Chorismate <=> 4-Hydroxybenzoate. Reaction R01302. No gene is listed for this step.
2. 4-Hydroxybenzoate + all-trans-Polyprenyl diphosphate <=> 4-Hydroxy-3-polyprenylbenzoate. all-trans-Polyprenyl diphosphate + 4-Hydroxybenzoate <=> 4-Hydroxy-3-polyprenylbenzoate + Diphosphate (R05000, EC 2.5.1.39). Catalysed by 4-hydroxybenzoate polyprenyltransferase: ubiA (E4T21_20705).
3. 4-Hydroxy-3-polyprenylbenzoate <=> 2-Polyprenylphenol. 2-Polyprenylphenol + CO2 <=> 4-Hydroxy-3-polyprenylbenzoate (R04985, EC 4.1.1.98). Catalysed by 4-hydroxy-3-polyprenylbenzoate decarboxylase: ubiD (E4T21_03045); flavin prenyltransferase: E4T21_07955.
4. 2-Polyprenylphenol <=> 2-Polyprenyl-6-hydroxyphenol. 2-Polyprenylphenol + NADPH + H+ + Oxygen <=> 2-Polyprenyl-6-hydroxyphenol + NADP+ + H2O (R08768, EC 1.14.13.240). Catalysed by 2-polyprenylphenol 6-hydroxylase: E4T21_20240.
5. 2-Polyprenyl-6-hydroxyphenol <=> 2-Polyprenyl-6-methoxyphenol. 2-Polyprenyl-6-hydroxyphenol + S-Adenosyl-L-methionine <=> 2-Polyprenyl-6-methoxyphenol + S-Adenosyl-L-homocysteine (R08769, EC 2.1.1.222). Catalysed by 2-polyprenyl-6-hydroxyphenyl methylase / 3-demethylubiquinone-9 3-methyltransferase: ubiG (E4T21_10020).
6. 2-Polyprenyl-6-methoxyphenol <=> 2-Methoxy-6-all-trans-polyprenyl-1,4-benzoquinol. 2-Polyprenyl-6-methoxyphenol + Oxygen <=> 2-Methoxy-6-all-trans-polyprenyl-1,4-benzoquinol + H2O (R12658, EC 1.14.13.-). Catalysed by 2-octaprenyl-6-methoxyphenol hydroxylase: ubiH (E4T21_20245).
7. 2-Methoxy-6-all-trans-polyprenyl-1,4-benzoquinol <=> 5-Methoxy-2-methyl-3-(all-trans-polyprenyl)benzene-1,4-diol. S-Adenosyl-L-methionine + 2-Methoxy-6-all-trans-polyprenyl-1,4-benzoquinol <=> S-Adenosyl-L-homocysteine + 5-Methoxy-2-methyl-3-(all-trans-polyprenyl)benzene-1,4-diol (R09737, EC 2.1.1.201). Catalysed by demethylmenaquinone methyltransferase / 2-methoxy-6-polyprenyl-1,4-benzoquinol methylase: ubiE (E4T21_03140).
8. 5-Methoxy-2-methyl-3-(all-trans-polyprenyl)benzene-1,4-diol <=> 3-Demethylubiquinol. 5-Methoxy-2-methyl-3-(all-trans-polyprenyl)benzene-1,4-diol + Reduced acceptor + Oxygen <=> 3-Demethylubiquinol + Acceptor + H2O (R12067, EC 1.14.99.60). Catalysed by 3-demethoxyubiquinol 3-hydroxylase: coq7 (E4T21_03560).
9. 3-Demethylubiquinol <=> Ubiquinol. S-Adenosyl-L-methionine + 3-Demethylubiquinol <=> S-Adenosyl-L-homocysteine + Ubiquinol (R12657, EC 2.1.1.64). Catalysed by 2-polyprenyl-6-hydroxyphenyl methylase / 3-demethylubiquinone-9 3-methyltransferase: ubiG.

Methionine biosynthesis, aspartate => homoserine => methionine (module M00017, partly present)
1. L-Aspartate <=> 4-Phospho-L-aspartate. Reaction R00480 (E4T21_17150), as in step 1 of module M00016.
2. 4-Phospho-L-aspartate <=> L-Aspartate 4-semialdehyde. Reaction R02291 (asd), as in step 2 of module M00016.
3. L-Aspartate 4-semialdehyde <=> L-Homoserine. Reaction R01773 (E4T21_18485), as in step 3 of module M00018. Alternatively: Reaction R01775 (E4T21_18485), as in step 3 of module M00018.
4. L-Homoserine <=> O-Succinyl-L-homoserine. Succinyl-CoA + L-Homoserine <=> CoA + O-Succinyl-L-homoserine (R01777, EC 2.3.1.46). Catalysed by homoserine O-acetyltransferase/O-succinyltransferase: E4T21_19780.
5. O-Succinyl-L-homoserine <=> L-Cystathionine. Reaction R03260. No gene is listed for this step.
6. From the product of step 3: L-Homoserine <=> O-Phospho-L-homoserine. Reaction R01771 (E4T21_01470), as in step 4 of module M00018.
7. O-Phospho-L-homoserine <=> L-Cystathionine. Reaction R13363. No gene is listed for this step.
8. L-Cystathionine <=> L-Homocysteine. L-Cystathionine + H2O <=> L-Homocysteine + Ammonia + Pyruvate (R01286, EC 4.4.1.13). Catalysed by cysteine-S-conjugate beta-lyase: E4T21_18595.
9. L-Homocysteine <=> L-Methionine. 5-Methyltetrahydrofolate + L-Homocysteine <=> Tetrahydrofolate + L-Methionine (R00946, EC 2.1.1.13). Catalysed by 5-methyltetrahydrofolate--homocysteine methyltransferase: metH (E4T21_09510).

Lysine degradation, bacteria, L-lysine => glutarate => succinate/acetyl-CoA (module M00957, partly present)
1. L-Lysine <=> 5-Aminopentanamide. Reaction R00449. No gene is listed for this step.
2. 5-Aminopentanamide <=> 5-Aminopentanoate. Reaction R02273. No gene is listed for this step.
3. 5-Aminopentanoate <=> 5-Oxopentanoate. 5-Aminopentanoate + 2-Oxoglutarate <=> 5-Oxopentanoate + L-Glutamate (R02274, EC 2.6.1.48). Catalysed by 5-aminovalerate/4-aminobutyrate aminotransferase: gabT (E4T21_05740).
4. 5-Oxopentanoate <=> Glutarate. 5-Oxopentanoate + NAD+ + H2O <=> Glutarate + NADH + H+ (R02401, EC 1.2.1.20). Catalysed by succinate-semialdehyde dehydrogenase / glutarate-semialdehyde dehydrogenase: E4T21_05745, E4T21_07880.
5. Glutarate + 2-Oxoglutarate <=> (S)-2-Hydroxyglutarate + Succinate. Reaction R12216. No gene is listed for this step.
6. (S)-2-Hydroxyglutarate <=> 2-Oxoglutarate. (S)-2-Hydroxyglutarate + Quinone <=> 2-Oxoglutarate + Hydroquinone (R12217, EC 1.1.5.13). Catalysed by (S)-2-hydroxyglutarate dehydrogenase: lhgO (E4T21_16020).
7. From the product of step 4: Glutarate <=> Glutaryl-CoA. Glutarate + Succinyl-CoA <=> Glutaryl-CoA + Succinate (R13035, EC 2.8.3.-). Catalysed by glutaryl-CoA transferase: E4T21_10870.
8. Glutaryl-CoA <=> Crotonoyl-CoA. Glutaryl-CoA + Electron-transferring flavoprotein <=> Crotonoyl-CoA + Reduced electron-transferring flavoprotein + CO2 (R02488, EC 1.3.8.6). Catalysed by glutaryl-CoA dehydrogenase: E4T21_10875.
9. Crotonoyl-CoA <=> (S)-3-Hydroxybutanoyl-CoA. Reaction R03026 (E4T21_13490, E4T21_15830, fadB), as in step 26 of module M00087.
10. (S)-3-Hydroxybutanoyl-CoA <=> Acetoacetyl-CoA. Reaction R01975 (fadB, E4T21_12930), as in step 27 of module M00087.
11. Acetoacetyl-CoA <=> Acetyl-CoA. Reaction R00238 (E4T21_06930, E4T21_18910, fadA), as in step 28 of module M00087.

Formaldehyde assimilation, serine pathway (module M00346, partly present)
1. Glycine <=> L-Serine. Reaction R00945 (E4T21_03820, E4T21_04210), as in step 4 of module M00975.
2. L-Serine <=> Hydroxypyruvate. L-Serine + Glyoxylate <=> Hydroxypyruvate + Glycine (R00588, EC 2.6.1.45). Catalysed by alanine-glyoxylate transaminase / serine-glyoxylate transaminase / serine-pyruvate transaminase: E4T21_15820.
3. Hydroxypyruvate <=> D-Glycerate. D-Glycerate + NAD+ <=> Hydroxypyruvate + NADH + H+ (R01388, EC 1.1.1.29, 1.1.1.81). Catalysed by glycerate dehydrogenase: E4T21_10095; glyoxylate/hydroxypyruvate reductase: E4T21_15350.
4. D-Glycerate <=> 2-Phospho-D-glycerate. D-Glycerate + ATP <=> 2-Phospho-D-glycerate + ADP (R08572, EC 2.7.1.165). Catalysed by glycerate 2-kinase: E4T21_00935, E4T21_01570.
5. 2-Phospho-D-glycerate <=> Phosphoenolpyruvate. Reaction R00658 (eno), as in step 9 of module M00001.
6. Phosphoenolpyruvate <=> Oxaloacetate. Reaction R00345 (ppc), as in step 3 of module M00173.
